# Sulfur cycle - Sphingobium fuliginis ATCC 27551
KEGG pathway sufl01320
Organism: Sphingobium fuliginis ATCC 27551 (Prokaryotes > Bacteria > Alphaproteobacteria > Sphingobium)
Derived from the reference map by orthology, which does not show that the pathway is active here.
Only part of this genome's gene assignments is listed here.
Class: Pathway map

## Assimilatory sulfate reduction, sulfate => H2S (module M00176, partly present)
(1) Sulfate => Adenylyl sulfate. ATP + Sulfate <=> Diphosphate + Adenylyl sulfate (R00529, EC 2.7.7.4). Catalysed by bifunctional enzyme CysN/CysC: cysN (FIL70_20100); sulfate adenylyltransferase subunit 2: cysD (FIL70_20105).
(2) Adenylyl sulfate => 3'-Phosphoadenylyl sulfate. ATP + Adenylyl sulfate <=> ADP + 3'-Phosphoadenylyl sulfate (R00509, EC 2.7.1.25). Catalysed by bifunctional enzyme CysN/CysC: cysN.
(3) 3'-Phosphoadenylyl sulfate => Sulfite. Thioredoxin + 3'-Phosphoadenylyl sulfate <=> Thioredoxin disulfide + Sulfite + Adenosine 3',5'-bisphosphate (R02021, EC 1.8.4.8). Catalysed by phosphoadenosine phosphosulfate reductase: FIL70_02560.
(4) Sulfite => Hydrogen sulfide. Reaction R00858 or R00859.

## Further reactions
* Hydrogen sulfide => L-Cysteine. O-Acetyl-L-serine + Hydrogen sulfide <=> L-Cysteine + Acetate (R00897, EC 2.5.1.47). Catalysed by cysteine synthase: FIL70_12500, FIL70_20190.

## Modules complete in this genome
* Cysteine biosynthesis, serine => cysteine (M00021)
